One subsystem of Result_E_coli_K12_iJO1366 (ankueken/SCC), a genome-scale metabolic model of Escherichia coli str. K-12 substr. MG1655: 219 reactions and 179 genes (part 2 of 2).

105. uroporphyrinogen decarboxylase (uroporphyrinogen III), EC 4.1.1.37
   4 H+ + Uroporphyrinogen III → 4 CO2 + Coproporphyrinogen III  (cytosol)
   Genes: hemE [b3997]

106. coproporphyrinogen oxidase (O2 required), EC 1.3.3.3
   Coproporphyrinogen III + 2 H+ + O2 → 2 CO2 + 2 H2O + Protoporphyrinogen IX  (cytosol)
   Genes: hemF [b2436]

107. protoporphyrinogen oxidase (aerobic), EC 1.3.3.4
   1.5 O2 + Protoporphyrinogen IX → 3 H2O + Protoporphyrin  (cytosol)
   Genes: hemG [b3850]

108. protoporphyrinogen oxidase (anaerobic), EC 1.3.3.4
   3 Fumarate + Protoporphyrinogen IX → Protoporphyrin + 3 Succinate  (cytosol)
   Genes: hemG [b3850]

109. Oxygen Independent coproporphyrinogen-III oxidase, EC 1.3.98.3, 1.3.99.22
   2 S-Adenosyl-L-methionine + Coproporphyrinogen III → 2 CO2 + 2 5'-Deoxyadenosine + 2 L-Methionine + Protoporphyrinogen IX  (cytosol)
   Genes: hemN [b3867]

110. O-Phospho-4-hydroxy-L-threonine:2-oxoglutarate aminotransferase, EC 2.6.1.52
   L-Glutamate + 2-Oxo-3-hydroxy-4-phosphobutanoate ⇌ 2-Oxoglutarate + O-Phospho-4-hydroxy-L-threonine  (cytosol)
   Genes: serC [b0907]

111. 2-succinyl-5-enolpyruvyl-6-hydroxy-3-cyclohexene-1-carboxylate synthase, EC 2.2.1.9
   2-Oxoglutarate + H+ + Isochorismate → 2-succinyl-5-enolpyruvyl-6-hydroxy-3-cyclohexene-1-carboxylate + CO2  (cytosol)
   Genes: menD [b2264]

112. 2-succinyl-6-hydroxy-2,4-cyclohexadiene 1-carboxylate synthase, EC 4.2.99.20
   2-succinyl-5-enolpyruvyl-6-hydroxy-3-cyclohexene-1-carboxylate → 2-Succinyl-6-hydroxy-2,4-cyclohexadiene-1-carboxylate + Pyruvate  (cytosol)
   Genes: menH [b2263]

113. O-succinylbenzoate-CoA synthase, EC 4.2.1.113
   2-Succinyl-6-hydroxy-2,4-cyclohexadiene-1-carboxylate → H2O + o-Succinylbenzoate  (cytosol)
   Genes: menC [b2261]

114. o-succinylbenzoate-CoA ligase, EC 6.2.1.26
   ATP + CoA + o-Succinylbenzoate → AMP + Diphosphate + O-Succinylbenzoyl-CoA  (cytosol)
   Genes: menE [b2260]

115. 1,4-dihydroxy-2-napthoyl-CoA synthase
   H+ + O-Succinylbenzoyl-CoA → 1,4-dihydroxy-2-napthoyl-CoA + H2O  (cytosol)
   Genes: menB [b2262]

116. 1,4-dihydroxy-2-napthoyl-CoA thioesterase
   1,4-dihydroxy-2-napthoyl-CoA + H2O → CoA + 1,4-Dihydroxy-2-naphthoate + H+  (cytosol)
   Genes: ybgC [b0736]

117. 4-Hydroxy-L-threonine synthase, EC 4.2.3, 4.2.3.1
   H2O + O-Phospho-4-hydroxy-L-threonine → 4-Hydroxy-L-threonine + Phosphate  (cytosol)
   Genes: thrC [b0004]

118. 4-amino-2-methyl-5-phosphomethylpyrimidine synthetase
   5-amino-1-(5-phospho-D-ribosyl)imidazole + H2O + NAD+ → 4-Amino-2-methyl-5-phosphomethylpyrimidine + 2 Formate + 3 H+ + NADH  (cytosol)
   Genes: thiC [b3994]

119. phosphomethylpyrimidine kinase, EC 2.7.4.7
   4-Amino-2-methyl-5-phosphomethylpyrimidine + ATP → 2-Methyl-4-amino-5-hydroxymethylpyrimidine diphosphate + ADP  (cytosol)
   Genes: thiD [b2103]

120. 2-Methyl-4-amino-5-hydroxymethylpyrimidine diphosphatase
   2-Methyl-4-amino-5-hydroxymethylpyrimidine diphosphate + H2O → 4-Amino-2-methyl-5-phosphomethylpyrimidine + H+ + Phosphate  (cytosol)
   Genes: cof [b0446] or nudJ [b1134]

121. aspartate 1-decarboxylase, EC 4.1.1.11
   L-Aspartate + H+ → beta-Alanine + CO2  (cytosol)
   Genes: panD [b0131]

122. pantothenate synthase, EC 6.3.2.1
   beta-Alanine + ATP + (R)-Pantoate → AMP + H+ + (R)-Pantothenate + Diphosphate  (cytosol)
   Genes: panC [b0133]

123. pantothenate kinase, EC 2.7.1.33
   ATP + (R)-Pantothenate → D-4'-Phosphopantothenate + ADP + H+  (cytosol)
   Genes: coaA [b3974]

124. phosphopantothenate-cysteine ligase, EC 6.3.2.5
   D-4'-Phosphopantothenate + CTP + L-Cysteine → N-((R)-4-Phosphopantothenoyl)-L-cysteine + CMP + H+ + Diphosphate  (cytosol)
   Genes: dfp [b3639]

125. phosphopantothenoylcysteine decarboxylase, EC 4.1.1.36
   N-((R)-4-Phosphopantothenoyl)-L-cysteine + H+ → CO2 + Pantetheine 4'-phosphate  (cytosol)
   Genes: dfp [b3639]

126. pantetheine-phosphate adenylyltransferase, EC 2.7.7.3
   ATP + H+ + Pantetheine 4'-phosphate → Dephospho-CoA + Diphosphate  (cytosol)
   Genes: coaD [b3634]

127. dephospho-CoA kinase, EC 2.7.1.24
   ATP + Dephospho-CoA → ADP + CoA + H+  (cytosol)
   Genes: coaE [b0103]

128. triphosphoribosyl-dephospho-CoA synthase, EC 2.4.2.52
   ATP + Dephospho-CoA → 2'-(5''-triphosphoribosyl)-3'-dephospho-CoA + Adenine  (cytosol)
   Genes: citG [b0613]

129. L-aspartate oxidase
   L-Aspartate + Ubiquinone-8 → H+ + Iminoaspartate + Ubiquinol-8  (cytosol)
   Genes: nadB [b2574]

130. quinolinate synthase, EC 2.5.1.72
   Dihydroxyacetone phosphate + Iminoaspartate → 2 H2O + Phosphate + Quinolinate  (cytosol)
   Genes: nadA [b0750]

131. nicotinate-nucleotide diphosphorylase (carboxylating), EC 2.4.2.19
   2 H+ + 5-Phospho-alpha-D-ribose 1-diphosphate + Quinolinate → CO2 + Nicotinate D-ribonucleotide + Diphosphate  (cytosol)
   Genes: nadC [b0109]

132. Nicotinate-nucleotide dimethylbenzimidazole phosphoribosyltransferase, EC 2.4.2.21
   5,6-Dimethylbenzimidazole + Nicotinate D-ribonucleotide → N1-(5-Phospho-alpha-D-ribosyl)-5,6-dimethylbenzimidazole + H+ + Nicotinate  (cytosol)
   Genes: cobT [b1991]

133. alpha-ribazole 5-phosphate phosphatase, EC 3.1.3.73
   N1-(5-Phospho-alpha-D-ribosyl)-5,6-dimethylbenzimidazole + H2O → Phosphate + N1-(alpha-D-ribosyl)-5,6-dimethylbenzimidazole  (cytosol)
   Genes: cobC [b0638]

134. Adenosylcobalamin 5'-phosphate synthase, EC 2.7.8.26
   Adenosine-GDP-cobinamide + N1-(alpha-D-ribosyl)-5,6-dimethylbenzimidazole → Adenosylcobalamin + GMP + H+  (cytosol)
   Genes: cobS [b1992]

135. cob(I)alamin adenosyltransferase, EC 2.5.1.17
   ATP + Cob(I)alamin + H+ ⇌ Adenosylcobalamin + Inorganic triphosphate  (cytosol)
   Genes: btuR [b1270]

136. Cobinamide adenyltransferase, EC 2.5.1.17
   ATP + Cobinamide + H+ ⇌ Adenosyl cobinamide + Inorganic triphosphate  (cytosol)
   Genes: btuR [b1270]

137. Adenosyl cobinamide kinase, EC 2.7.1.156
   Adenosyl cobinamide + ATP → Adenosyl cobinamide phosphate + ADP + H+  (cytosol)
   Genes: cobU [b1993]

138. Adenosyl cobinamide phosphate guanyltransferase, EC 2.7.7.62
   Adenosyl cobinamide phosphate + GTP + H+ → Adenosine-GDP-cobinamide + Diphosphate  (cytosol)
   Genes: cobU [b1993]

139. nicotinic acid mononucleotide pyrophosphorylase, EC 2.4.2.11
   ATP + H2O + Nicotinate + 5-Phospho-alpha-D-ribose 1-diphosphate → ADP + Nicotinate D-ribonucleotide + Phosphate + Diphosphate  (cytosol)
   Genes: pncB [b0931]

140. L-aspartate oxidase
   L-Aspartate + Menaquinone 8 → H+ + Iminoaspartate + Menaquinol 8  (cytosol)
   Genes: nadB [b2574]

141. L-aspartate oxidase, EC 1.5.99
   L-Aspartate + Fumarate → H+ + Iminoaspartate + Succinate  (cytosol)
   Genes: nadB [b2574]

142. L-aspartate oxidase, EC 1.4.3.16
   L-Aspartate + O2 → H+ + Hydrogen peroxide + Iminoaspartate  (cytosol)
   Genes: nadB [b2574]

143. Biotin sulfoxide reductase
   d-biotin d-sulfoxide + H+ + NADH → Biotin + H2O + NAD+  (cytosol)
   Genes: bisC [b3551]

144. Biotin sulfoxide reductase, EC 1.-.-.-
   d-biotin d-sulfoxide + H+ + NADPH → Biotin + H2O + NADP+  (cytosol)
   Genes: bisC [b3551]

145. Chorismate pyruvate lyase, EC 4.1.3.40
   chorismate → 4-Hydroxybenzoate + Pyruvate  (cytosol)
   Genes: ubiC [b4039]

146. cyclic pyranopterin monophosphate synthase, EC 4.1.99.18
   GTP + H2O → cyclic pyranopterin monophosphate + Diphosphate  (cytosol)
   Genes: moaA [b0781] and moaC [b0783]

147. 3,4-Dihydroxy-2-butanone-4-phosphate synthase, EC 4.1.99.12
   D-Ribulose 5-phosphate → 3,4-dihydroxy-2-butanone 4-phosphate + Formate + H+  (cytosol)
   Genes: ribB [b3041]

148. riboflavin synthase, EC 2.5.1.9
   4-(1-D-Ribitylamino)-5-aminouracil + 3,4-dihydroxy-2-butanone 4-phosphate → 6,7-Dimethyl-8-(1-D-ribityl)lumazine + 2 H2O + Phosphate  (cytosol)
   Genes: ribC [b1662]

149. riboflavin synthase, EC 2.5.1.9
   2 6,7-Dimethyl-8-(1-D-ribityl)lumazine → 4-(1-D-Ribitylamino)-5-aminouracil + Riboflavin  (cytosol)
   Genes: ribE [b0415]

150. flavin reductase, EC 1.5.1.30
   H+ + NADPH + Riboflavin → NADP+ + Reduced riboflavin  (cytosol)
   Genes: fre [b3844] or (cysI [b2763] and cysJ [b2764])

151. flavin reductase (NAD), EC 1.5.1.30
   H+ + NADH + Riboflavin → NAD+ + Reduced riboflavin  (cytosol)
   Genes: fre [b3844]

152. riboflavin kinase, EC 2.7.1.26
   ATP + Riboflavin → ADP + FMN + H+  (cytosol)
   Genes: ribF [b0025]

153. FMN adenylyltransferase, EC 2.7.7.2
   ATP + FMN + H+ → FAD + Diphosphate  (cytosol)
   Genes: ribF [b0025]

154. FMN reductase, EC 1.5.1.-, 1.5.1.36, 1.5.1.39
   FMN + H+ + NADH → Reduced FMN + NAD+  (cytosol)
   Genes: ssuE [b0937] or fre [b3844]

155. FMN reductase, EC 1.5.1.-, 1.5.1.38, 1.5.1.39
   FMN + H+ + NADPH → Reduced FMN + NADP+  (cytosol)
   Genes: fre [b3844] or ssuE [b0937] or (cysI [b2763] and cysJ [b2764])

156. 2,3-dihydroxybenzoylserine hydrolase
   2,3-dihydroxybenzoylserine + H2O → 2,3-Dihydroxybenzoate + L-Serine  (cytosol)

157. 2,3-dihydro-2,3-dihydroxybenzoate dehydrogenase, EC 1.3.1.28
   2,3-Dihydro-2,3-dihydroxybenzoate + NAD+ ⇌ 2,3-Dihydroxybenzoate + H+ + NADH  (cytosol)
   Genes: entA [b0596]

158. 2,3-dihydroxybenzoate adenylate synthase, EC 2.7.7.58
   2,3-Dihydroxybenzoate + ATP + H+ → (2,3-Dihydroxybenzoyl)adenylate + Diphosphate  (cytosol)
   Genes: entE [b0594]

159. enterochelin synthase
   3 (2,3-Dihydroxybenzoyl)adenylate + 3 L-seryl-AMP → 6 AMP + Enterochelin + 9 H+  (cytosol)
   Genes: entD [b0583]

160. (L-seryl)adenylate synthase
   ATP + H+ + L-Serine ⇌ Diphosphate + L-seryl-AMP  (cytosol)
   Genes: entF [b0586]

161. 1-Deoxy-D-xylulose kinase, EC 2.7.1
   ATP + 1-deoxy-D-xylulose → ADP + 1-deoxy-D-xylulose 5-phosphate + H+  (cytosol)
   Genes: xylB [b3564]

162. Erythrose 4-phosphate dehydrogenase, EC 1.2.1.72
   D-Erythrose 4-phosphate + H2O + NAD+ ⇌ 4-Phospho-D-erythronate + 2 H+ + NADH  (cytosol)
   Genes: epd [b2927] or gapA [b1779]

163. Erythronate 4-phosphate (4per) dehydrogenase, EC 1.1.1.290
   4-Phospho-D-erythronate + NAD+ ⇌ H+ + NADH + 2-Oxo-3-hydroxy-4-phosphobutanoate  (cytosol)
   Genes: pdxB [b2320]

164. FAD reductase, EC 1.5.1.36, 1.5.1.37, 1.5.1.45
   FAD + H+ + NADH → FADH2 + NAD+  (cytosol)
   Genes: fre [b3844]

165. FAD reductase, EC 1.5.1.30, 1.5.1.45
   FAD + H+ + NADPH → FADH2 + NADP+  (cytosol)
   Genes: cysI [b2763] and cysJ [b2764]

166. GDP diphosphokinase, EC 2.7.6.5
   ATP + GDP → AMP + H+ + Guanosine 3',5'-bis(diphosphate)  (cytosol)
   Genes: relA [b2784] or spoT [b3650]

167. guanosine-3',5'-bis(diphosphate) 3'-diphosphatase, EC 3.1.7.2
   H2O + Guanosine 3',5'-bis(diphosphate) → GDP + Diphosphate  (cytosol)
   Genes: spoT [b3650]

168. glutathione hydralase (periplasmic), EC 3.4.19, 3.4.19.13
   Reduced glutathione + H2O → Cys-Gly + L-Glutamate  (periplasm)
   Genes: ggt [b3447]

169. GTP cyclohydrolase I, EC 3.5.4.16
   GTP + H2O → 2-Amino-4-hydroxy-6-(erythro-1,2,3-trihydroxypropyl)dihydropteridine triphosphate + Formate + H+  (cytosol)
   Genes: folE [b2153]

170. 6-carboxy-5,6,7,8-tetrahydropterin synthase, EC 4.1.2.50
   2-Amino-4-hydroxy-6-(erythro-1,2,3-trihydroxypropyl)dihydropteridine triphosphate + H2O → Acetaldehyde + 6-carboxy-5,6,7,8-tetrahydropterin + H+ + Inorganic triphosphate  (cytosol)
   Genes: queD [b2765]

171. 7-deaza-7-carboxyguanine synthase, EC 4.3.99.3
   6-carboxy-5,6,7,8-tetrahydropterin + H+ → 7-deaza-7-carboxyguanine + Ammonium  (cytosol)

172. 7-cyano-7-carbaguanine synthase, EC 6.3.4.20
   ATP + 7-deaza-7-carboxyguanine + Ammonium → ADP + H+ + H2O + Phosphate + 7-cyano-7-carbaguanine  (cytosol)
   Genes: queC [b0444]

173. 7-cyano-7-deazaguanine reductase, EC 1.7.1.13
   3 H+ + 2 NADPH + 7-cyano-7-carbaguanine → 2 NADP+ + 7-aminomethyl-7-deazaguanine  (cytosol)
   Genes: queF [b2794]

174. dihydroneopterin triphosphate 2'-epimerase, EC 5.1.99.
   2-Amino-4-hydroxy-6-(erythro-1,2,3-trihydroxypropyl)dihydropteridine triphosphate ⇌ dihydromonapterin-triphosphate  (cytosol)
   Genes: folX [b2303]

175. Dihydroneopterin triphosphate pyrophosphatase, EC 3.6.1.67
   2-Amino-4-hydroxy-6-(erythro-1,2,3-trihydroxypropyl)dihydropteridine triphosphate + H2O → Dihydroneopterin monophosphate + H+ + Diphosphate  (cytosol)
   Genes: mutT [b0099] or nudB [b1865]

176. Dihydroneopterin monophosphate dephosphorylase, EC 3.6.1, 3.6.1.-
   Dihydroneopterin monophosphate + H2O → Dihydroneopterin + Phosphate  (cytosol)

177. dihydroneopterin aldolase reversible, EC 4.1.2.25
   Dihydroneopterin ⇌ 6-hydroxymethyl dihydropterin + Glycolaldehyde  (cytosol)
   Genes: folB [b3058]

178. 6-hydroxymethyl-dihydropterin pyrophosphokinase, EC 2.7.6.3
   6-hydroxymethyl dihydropterin + ATP → 6-hydroxymethyl-dihydropterin pyrophosphate + AMP + H+  (cytosol)
   Genes: folK [b0142]

179. Dihydroneopterin epimerase
   Dihydroneopterin ⇌ Dihydromonapterin  (cytosol)
   Genes: folB [b3058]

180. Dihydromonapterin reductase
   Dihydromonapterin + H+ + NADPH → NADP+ + Tetrahydromonapterin  (cytosol)
   Genes: folM [b1606]

181. GTP cyclohydrolase II (25drapp), EC 3.5.4.25
   GTP + 3 H2O → 2,5-Diamino-6-(ribosylamino)-4-(3H)-pyrimidinone 5'-phosphate + Formate + 2 H+ + Diphosphate  (cytosol)
   Genes: ribA [b1277]

182. diaminohydroxyphosphoribosylaminopryrimidine deaminase (25drapp), EC 3.5.4.26
   2,5-Diamino-6-(ribosylamino)-4-(3H)-pyrimidinone 5'-phosphate + H+ + H2O → 5-Amino-6-(5'-phosphoribosylamino)uracil + Ammonium  (cytosol)
   Genes: ribD [b0414]

183. 5-amino-6-(5-phosphoribosylamino)uracil reductase, EC 1.1.1.193
   5-Amino-6-(5'-phosphoribosylamino)uracil + H+ + NADPH → 5-Amino-6-(5'-phosphoribitylamino)uracil + NADP+  (cytosol)
   Genes: ribD [b0414]

184. pyrimidine phosphatase, EC 3.1.3.-, 3.1.3.104
   5-Amino-6-(5'-phosphoribitylamino)uracil + H2O → 4-(1-D-Ribitylamino)-5-aminouracil + Phosphate  (cytosol)

185. GTP diphosphokinase, EC 2.7.6.5
   ATP + GTP → AMP + Guanosine 3'-diphosphate 5'-triphosphate + H+  (cytosol)
   Genes: relA [b2784]

186. guanosine 3'-diphosphate 5'-triphosphate 3'-diphosphatase, EC 3.1.7.2
   Guanosine 3'-diphosphate 5'-triphosphate + H2O → GTP + Diphosphate  (cytosol)
   Genes: spoT [b3650]

187. guanosine-5'-triphosphate,3'-diphosphate diphosphatase, EC 3.6.1.40
   Guanosine 3'-diphosphate 5'-triphosphate + H2O → H+ + Phosphate + Guanosine 3',5'-bis(diphosphate)  (cytosol)
   Genes: gpp [b3779]

188. hydroxyethylthiazole kinase, EC 2.7.1.50
   4-Methyl-5-(2-hydroxyethyl)-thiazole + ATP → 4-Methyl-5-(2-phosphoethyl)-thiazole + ADP + H+  (cytosol)
   Genes: thiM [b2104]

189. hydroxymethylpyrimidine kinase (ATP), EC 2.7.1.49
   4-Amino-5-hydroxymethyl-2-methylpyrimidine + ATP → 4-Amino-2-methyl-5-phosphomethylpyrimidine + ADP + H+  (cytosol)
   Genes: thiD [b2103] or pdxK [b2418]

190. isochorismate synthase, EC 5.4.99.6
   chorismate ⇌ Isochorismate  (cytosol)
   Genes: menF [b2265]

191. isochorismatase, EC 3.3.2.1
   H2O + Isochorismate → 2,3-Dihydro-2,3-dihydroxybenzoate + Pyruvate  (cytosol)
   Genes: entB [b0595]

192. Isochorismate Synthase
   chorismate → Isochorismate  (cytosol)
   Genes: entC [b0593]

193. Lipoate-ATP adenylate transferase, EC 2.7.7.63, 6.3.1.20
   ATP + Lipoate → lipoyl-AMP + Diphosphate  (cytosol)
   Genes: lplA [b4386]

194. Lipoyl-adenylate protein ligase
   lipoyl-AMP → AMP + lipoate (protein bound)  (cytosol)
   Genes: lplA [b4386]

195. Lipoyl(octanoyl) transferase
   H+ + Octanoyl-ACP (n-C8:0ACP) → acyl carrier protein + octanoate (protein bound)  (cytosol)
   Genes: lipB [b0630]

196. Malonyl-CoA methyltransferase
   S-Adenosyl-L-methionine + Malonyl-CoA → S-Adenosyl-L-homocysteine + malonyl-CoA methyl ester  (cytosol)
   Genes: bioC [b0777]

197. 3-Oxo-glutaryl-[ACP] methyl ester synthase
   H+ + Malonyl-[acyl-carrier protein] + malonyl-CoA methyl ester → CO2 + CoA + 3-Oxo-glutaryl-[acyl-carrier protein] methyl ester  (cytosol)
   Genes: fabH [b1091]

198. 3-Oxo-glutaryl-[ACP] methyl ester reductase, EC 1.1.1.100
   H+ + NADPH + 3-Oxo-glutaryl-[acyl-carrier protein] methyl ester → 3-Hydroxyglutaryl-[acyl-carrier protein] methyl ester + NADP+  (cytosol)
   Genes: fabG [b1093]

199. 3-Oxo-glutaryl-[ACP] methyl ester dehydratase, EC 4.2.1.59
   3-Hydroxyglutaryl-[acyl-carrier protein] methyl ester → Enoylglutaryl-[acyl-carrier protein] methyl ester + H2O  (cytosol)
   Genes: fabZ [b0180]

200. Enoylglutaryl-[ACP] methyl ester reductase, EC 1.3.1.10
   Enoylglutaryl-[acyl-carrier protein] methyl ester + H+ + NADPH → Glutaryl-[acyl-carrier protein] methyl ester + NADP+  (cytosol)
   Genes: fabI [b1288]

201. 3-Oxo-pimeloyl-[ACP] methyl ester synthase, EC 2.3.1.41
   Glutaryl-[acyl-carrier protein] methyl ester + H+ + Malonyl-[acyl-carrier protein] → acyl carrier protein + CO2 + 3-Oxo-pimeloyl-[acyl-carrier protein] methyl ester  (cytosol)
   Genes: fabB [b2323]

202. 3-Oxo-pimeloyl-[ACP] methyl ester reductase, EC 1.1.1.100
   H+ + NADPH + 3-Oxo-pimeloyl-[acyl-carrier protein] methyl ester → 3-Hydroxypimeloyl-[acyl-carrier protein] methyl ester + NADP+  (cytosol)
   Genes: fabG [b1093]

203. 3-Oxo-pimeloyl-[ACP] methyl ester dehydratase, EC 4.2.1.59
   3-Hydroxypimeloyl-[acyl-carrier protein] methyl ester → Enoylpimeloyl-[acyl-carrier protein] methyl ester + H2O  (cytosol)
   Genes: fabZ [b0180]

204. Enoylpimeloyl-[ACP] methyl ester reductase, EC 1.3.1.10
   Enoylpimeloyl-[acyl-carrier protein] methyl ester + H+ + NADPH → NADP+ + Pimeloyl-[acyl-carrier protein] methyl ester  (cytosol)
   Genes: fabI [b1288]

205. Pimeloyl-[ACP] methyl ester esterase, EC 3.1.1.85
   H2O + Pimeloyl-[acyl-carrier protein] methyl ester → Methanol + Pimeloyl-[acyl-carrier protein]  (cytosol)
   Genes: bioH [b3412]

206. 3-methyl-2-oxobutanoate hydroxymethyltransferase, EC 2.1.2.11
   3-Methyl-2-oxobutanoate + H2O + 5,10-Methylenetetrahydrofolate → 2-Dehydropantoate + 5,6,7,8-Tetrahydrofolate  (cytosol)
   Genes: panB [b0134]

207. 2-dehydropantoate 2-reductase, EC 1.1.1.169
   2-Dehydropantoate + H+ + NADPH → NADP+ + (R)-Pantoate  (cytosol)
   Genes: panE [b0425] or ilvC [b3774]

208. NAD diphosphatase, EC 3.6.1.22
   H2O + NAD+ → AMP + 2 H+ + NMN  (cytosol)
   Genes: nudC [b3996] or ligA [b2411]

209. nicotinamide-nucleotide adenylyltransferase, EC 2.7.7.1
   ATP + H+ + NMN → NAD+ + Diphosphate  (cytosol)
   Genes: nadR [b4390] or nadD [b0639]

210. nicotinamide-nucleotide amidase, EC 3.5.1.42
   H2O + NMN → Ammonium + Nicotinate D-ribonucleotide  (cytosol)

211. NMN nucleosidase, EC 3.2.2.14
   H2O + NMN → H+ + Nicotinamide + alpha-D-Ribose 5-phosphate  (cytosol)

212. nicotinamidase, EC 3.5.1.19
   H2O + Nicotinamide → Nicotinate + Ammonium  (cytosol)
   Genes: pncA [b1768]

213. NAD kinase, EC 2.7.1.23
   ATP + NAD+ → ADP + H+ + NADP+  (cytosol)
   Genes: nadK [b2615]

214. NAD nucleosidase, EC 3.2.2.5
   H2O + NAD+ → ADPribose + H+ + Nicotinamide  (cytosol)

215. NADP phosphatase, EC 3.1.3.-, 3.1.3.1, 3.1.3.2
   H2O + NADP+ → NAD+ + Phosphate  (cytosol)

216. NAD synthase (nh3), EC 6.3.1.5
   ATP + Deamino-NAD+ + Ammonium → AMP + H+ + NAD+ + Diphosphate  (cytosol)
   Genes: nadE [b1740]

217. Octanoate non-lipoylated apo domain ligase
   ATP + H+ + octanoate (n-C8:0) → AMP + octanoate (protein bound) + Diphosphate  (cytosol)
   Genes: lplA [b4386]

218. thiamine kinase, EC 2.7.1.89
   ATP + Thiamin → ADP + H+ + Thiamin monophosphate  (cytosol)
   Genes: thiK [b1106]

219. tyrosine lyase, EC 4.1.99.19
   S-Adenosyl-L-methionine + NADPH + L-Tyrosine → p-Cresol + 5'-Deoxyadenosine + dehydroglycine + H+ + L-Methionine + NADP+  (cytosol)
   Genes: thiG [b3991]

Subsystem: Cofactor and Prosthetic Group Biosynthesis